One subsystem of Path2Models BMID000000142205, a genome-scale metabolic model of Chlamydia trachomatis L2b/795: 13 reactions and 6 genes.
The model assigns no subsystems; reactions are grouped by the KEGG pathway of their KEGG reaction, so a group may be only a fragment of its pathway. Arrows are two-way because the pipeline did not curate directions.

1. dihydrofolate:NAD+ oxidoreductase, EC 1.5.1.3
   H(+) + NADH(2-) + folate <-> dihydrofolate(2-) + NAD(+)  (intracellular)
   Genes: L2B795_00643

2. 5,6,7,8-tetrahydrofolate:NAD+ oxidoreductase, EC 1.5.1.3
   H(+) + NADH(2-) + dihydrofolate(2-) <-> (6S)-5,6,7,8-tetrahydrofolate + NAD(+)  (intracellular)
   Genes: L2B795_00643

3. 5,6,7,8-tetrahydrofolate:NAD+ oxidoreductase, EC 1.5.1.3
   2 H(+) + 2 NADH(2-) + folate <-> (6S)-5,6,7,8-tetrahydrofolate + 2 NAD(+)  (intracellular)
   Genes: L2B795_00643

4. 5,6,7,8-tetrahydrofolate:NADP+ oxidoreductase, EC 1.5.1.3
   H(+) + dihydrofolate(2-) + NADPH <-> NADP(+) + (6S)-5,6,7,8-tetrahydrofolate  (intracellular)
   Genes: L2B795_00643 or MetaCyc_GJU4_645_MONOMER

5. dihydrofolate:NADP+ oxidoreductase, EC 1.5.1.3
   H(+) + NADPH + folate <-> dihydrofolate(2-) + NADP(+)  (intracellular)
   Genes: L2B795_00643

6. 7,8-dihydropteroate:L-glutamate ligase (ADP-forming), EC 6.3.2.12, 6.3.2.17
   H(+) + dihydrofolate(2-) + ADP + phosphate <-> ATP + L-glutamate + 7,8-dihydropteroate  (intracellular)

7. 2-amino-4-hydroxy-6-hydroxymethyl-7,8-dihydropteridine-diphosphate:4-aminobenzoate 2-amino-4-hydroxydihydropteridine-6-methenyltransferase, EC 2.5.1.15
   2-Amino-4-hydroxy-6-hydroxymethyl-7,8-dihydropteridine diphosphate + 4-aminobenzoate <-> diphosphate(3-) + 7,8-dihydropteroate  (intracellular)
   Genes: L2B795_00644

8. 2-amino-4-hydroxy-6-hydroxymethyl-7,8-dihydropteridine:4-aminobenzoate 2-amino-4-hydroxydihydropteridine-6-methenyltransferase, EC 2.5.1.15
   H2O + 7,8-dihydropteroate <-> 4-aminobenzoate + 2-amino-6-(hydroxymethyl)-7,8-dihydropteridin-4-ol  (intracellular)
   Genes: L2B795_00644

9. ATP:2-amino-4-hydroxy-6-hydroxymethyl-7,8-dihydropteridine 6'-pyrophosphotransferase, EC 2.7.6.3
   H(+) + 2-Amino-4-hydroxy-6-hydroxymethyl-7,8-dihydropteridine diphosphate + AMP <-> ATP + 2-amino-6-(hydroxymethyl)-7,8-dihydropteridin-4-ol  (intracellular)
   Genes: L2B795_00644 or MetaCyc_GJU4_646_MONOMER

10. 2-amino-4-hydroxy-6-(D-erythro-1,2,3-trihydroxypropyl)-7,8-dihydropteridine glycolaldehyde-lyase, EC 4.1.2.25
   7,8-dihydroneopterin <-> glycolaldehyde + 2-amino-6-(hydroxymethyl)-7,8-dihydropteridin-4-ol  (intracellular)
   Genes: L2B795_00645 or MetaCyc_GJU4_647_MONOMER

11. R04638, EC 3.6.1.-, 3.6.1.n4
   H2O + 7,8-dihydroneopterin 3'-triphosphate(4-) <-> H(+) + diphosphate(3-) + 7,8-dihydroneopterin 3'-phosphate(2-)  (intracellular)

12. R04621, EC 3.6.1.-
   phosphate + 7,8-dihydroneopterin <-> 7,8-dihydroneopterin 3'-phosphate(2-) + H2O  (intracellular)

13. 5,6,7,8-tetrahydrofolate:NADP+ oxidoreductase, EC 1.5.1.3
   2 H(+) + 2 NADPH + folate <-> 2 NADP(+) + (6S)-5,6,7,8-tetrahydrofolate  (intracellular)
   Genes: L2B795_00643

Genes: L2B795_00643, MetaCyc_GJU4_645_MONOMER, L2B795_00644, MetaCyc_GJU4_646_MONOMER, L2B795_00645, MetaCyc_GJU4_647_MONOMER

Subsystem: Folate biosynthesis